Purine catabolism in Helicobacter pylori UM034
Subsystem of AGORA2 Helicobacter pylori UM034, a genome-scale metabolic model of Helicobacter pylori UM034, version 2.01. It holds 10 reactions and 13 genes.
Reactions are grouped by the subsystem they have in other AGORA2 strains.

reaction | equation | compartment | EC | gene rule | PMID
5-Hydroxyisourate amidohydrolase | 5-Hydroxyisourate + H2O ⇌ 5-Hydroxy-2-oxo-4-ureido-2,5-dihydro-1H-imidazole-5-carboxylate + H+ | cytoplasm | - | H267_RS0105580 or WP_024116713.1 or H267_RS0102660 or WP_024117125.1 | -
Purine nucleoside:orthophosphate ribosyltransferase | Nebularine + phosphate ⇌ Purine + alpha-D-Ribose 1-phosphate | cytoplasm | - | WP_024116870.1 or WP_000187675.1 or WP_024116610.1 | -
Purine-Nucleoside Phosphorylase (Guanosine) | Guanosine + phosphate ⇌ Guanine + alpha-D-Ribose 1-phosphate | cytoplasm | 2.4.2.1, 2.4.2.15 | H267_RS0103935 or WP_024116610.1 or WP_024116870.1 or WP_000187675.1 or WP_024117415.1 | -
Purine-Nucleoside Phosphorylase (Deoxyguanosine) | Deoxyguanosine + phosphate ⇌ 2-Deoxy-D-ribose 1-phosphate + Guanine | cytoplasm | 2.4.2.1, 2.4.2.4 | H267_RS0103935 or WP_024116870.1 or WP_000187675.1 or WP_024116610.1 | -
Purine-Nucleoside Phosphorylase (Deoxyadenosine) | 2-deoxyadenosine + phosphate ⇌ 2-Deoxy-D-ribose 1-phosphate + Adenine | cytoplasm | 2.4.2.1 | H267_RS0103935 or WP_024116610.1 or WP_024116870.1 or WP_000187675.1 | -
Purine-Nucleoside Phosphorylase (Deoxyinosine) | Deoxyinosine + phosphate ⇌ 2-Deoxy-D-ribose 1-phosphate + Hypoxanthine | cytoplasm | 2.4.2.1, 2.4.2.4 | H267_RS0103935 or WP_000187675.1 or WP_024116870.1 or WP_024116610.1 | -
Purine-Nucleoside Phosphorylase (Inosine) | Inosine + phosphate ⇌ Hypoxanthine + alpha-D-Ribose 1-phosphate | cytoplasm | 2.4.2.1, 2.4.2.15 | H267_RS0103935 or WP_024116610.1 or WP_000187675.1 or WP_024116870.1 or WP_024117415.1 | -
5-Ureido-4-imidazole carboxylate hydrolase | 5-Ureido-4-imidazole carboxylate + H2O + 2 H+ ⇌ 4-Amino-5-imidazolecarboxylic acid + CO2 + Ammonium | cytoplasm | - | WP_024117282.1 or H267_RS0106700 or H267_RS0101355 | -
Ureidoglycine aminohydrolase | H2O + Ureidoglycine ⇌ Ammonium + (-)-Ureidoglycolate | cytoplasm | 3.5.3.26 | WP_024117282.1 or H267_RS0106700 or H267_RS0101355 | -
Xanthine phosphoribosyltransferase, reversible | Diphosphate + Xanthosine 5-phosphate ⇌ 5-Phospho-alpha-D-ribose 1-diphosphate + Xanthine | cytoplasm | 2.4.2.22, 2.4.2.8 | H267_RS0100205 | -